Toluene degradation - Sphingopyxis sp. 113P3
KEGG pathway sphp00623
Organism: Sphingopyxis sp. 113P3 (Prokaryotes > Bacteria > Alphaproteobacteria > Sphingopyxis)
The steps and any description are KEGG's general ones. This genome's genes are matched to them by orthology.
Class: Metabolism > Xenobiotics biodegradation and metabolism

Reactions:
3-Chloro-2-methyldienelactone => 3-Chloro-2-methylmaleylacetate. 3-Chloro-2-methyldienelactone + H2O <=> 3-Chloro-2-methylmaleylacetate (R09220, EC 3.1.1.45). Catalysed by carboxymethylenebutenolidase: LH20_06455, LH20_14840, LH20_20920.
2-Chloro-5-methyl-cis-dienelactone => 2-Chloro-5-methylmaleylacetate. 2-Chloro-5-methyl-cis-dienelactone + H2O <=> 2-Chloro-5-methylmaleylacetate (R09222, EC 3.1.1.45). Catalysed by carboxymethylenebutenolidase: LH20_06455, LH20_14840, LH20_20920.
